One subsystem of AGORA2 Exiguobacterium nov ERR2221364, a genome-scale metabolic model of Exiguobacterium nov ERR2221364, version 2.01: 10 reactions and 9 genes.

- apoprotein + CoA -> acyl carrier protein + H+ + adenosine 3,5-bismonophosphate(4-) in the cytosol. acyl-carrier protein synthase (EC 2.7.8.7), encoded by ERR2221364.contigs.RAST.CDS.827.
- 3-methyl-2-oxobutanoate + H2O + 5,10-Methylenetetrahydrofolate -> 2-Dehydropantoate + 5,6,7,8-Tetrahydrofolate in the cytosol. 3-methyl-2-oxobutanoate hydroxymethyltransferase (EC 2.1.2.11), encoded by ERR2221364.contigs.RAST.CDS.3252.
- 2-Dehydropantoate + H+ + NADPH <-> NADP+ + (R)-Pantoate in the cytosol. 2 dehydropantoate 2 reductase (EC 1.1.1.169), encoded by ERR2221364.contigs.RAST.CDS.3061 or ERR2221364.contigs.RAST.CDS.1721.
- beta-alanine + ATP + (R)-Pantoate -> AMP + H+ + (R)-Pantothenate + Diphosphate in the cytosol. pantothenate synthase (EC 6.3.2.1), encoded by ERR2221364.contigs.RAST.CDS.3253.
- ATP + (R)-Pantothenate -> D-4-Phosphopantothenate + ADP + H+ in the cytosol. Pantothenate Kinase (EC 2.7.1.33), encoded by ERR2221364.contigs.RAST.CDS.1747.
- D-4-Phosphopantothenate + ATP + L-cysteine -> N-((R)-4-Phosphopantothenoyl)-L-cysteine + AMP + H+ + Diphosphate in the cytosol. Phosphopantothenate-Cysteine Ligase (EC 6.3.2.-, 6.3.2.5), encoded by ERR2221364.contigs.RAST.CDS.3103.
- N-((R)-4-Phosphopantothenoyl)-L-cysteine + H+ -> CO2 + Pantetheine 4-phosphate in the cytosol. Phosphopantothenoylcysteine Decarboxylase (EC 4.1.1.36), encoded by ERR2221364.contigs.RAST.CDS.3103 and ERR2221364.contigs.RAST.CDS.3103.
- ATP + H+ + Pantetheine 4-phosphate -> Dephospho-CoA + Diphosphate in the cytosol. Phosphopantetheine Adenylyltransferase (Ec 2.7.7.3), encoded by ERR2221364.contigs.RAST.CDS.3056.
- ATP + Dephospho-CoA -> ADP + CoA + H+ in the cytosol. Dephospho Coenzyme A Kinase (EC 2.7.1.24), encoded by ERR2221364.contigs.RAST.CDS.2836.
- D-4-Phosphopantothenate + CTP + L-cysteine -> N-((R)-4-Phosphopantothenoyl)-L-cysteine + CMP + H+ + Diphosphate in the cytosol. (R)-4-Phosphopantothenate:L-Cysteine Ligase Ec:6.3.2.5, encoded by ERR2221364.contigs.RAST.CDS.3103.

Subsystem: CoA synthesis